Exchange/demand reaction in Helicobacter pylori Hp H 30
Subsystem of AGORA2 Helicobacter pylori Hp H 30, a genome-scale metabolic model of Helicobacter pylori Hp H 30, version 2.01. It holds 125 reactions and 102 genes.
Reactions are grouped by the subsystem they have in other AGORA2 strains.

1. Demand for ATP, Cytosolic (DM_atp_c_)
   ATP + H2O → ADP + H+ + phosphate  (cytoplasm)

2. DNA replication (dreplication)
   → DNA replication  (cytoplasm)
   Genes: unknown genes and (WP_001151015.1 or AYS27_RS04125) and unknown genes and AYS27_RS03130 and unknown genes and AYS27_RS03710 and unknown gene and AYS27_RS07310 and (WP_001181936.1 or AYS27_RS03135) and unknown gene and (WP_001880509.1 or AYS27_RS00455) and unknown gene and AYS27_RS02790 and unknown genes and AYS27_RS04325 and (AYS27_RS06470 or WP_000482435.1) and AYS27_RS07660 and (WP_000681425.1 or AYS27_RS00965)

3. Protein biosynthesis (pbiosynthesis)
   → Protein biosynthesis  (cytoplasm)
   Genes: AYS27_RS06765 and AYS27_RS03940 and AYS27_RS06445 and unknown gene and AYS27_RS03400 and unknown gene and AYS27_RS05575 and AYS27_RS06855 and AYS27_RS06725 and AYS27_RS06475 and AYS27_RS05975 and AYS27_RS06820 and AYS27_RS00765 and AYS27_RS01340 and AYS27_RS06190 and AYS27_RS06760 and AYS27_RS01830 and AYS27_RS06185 and AYS27_RS03085 and AYS27_RS01005 and AYS27_RS07415 and AYS27_RS06795 and AYS27_RS04910 and AYS27_RS06810 and AYS27_RS06165 and AYS27_RS05620 and AYS27_RS04620 and AYS27_RS00155 and AYS27_RS06845 and AYS27_RS00990 and AYS27_RS06790 and AYS27_RS00795 and AYS27_RS06235 and AYS27_RS06210 and AYS27_RS05955 and AYS27_RS07245 and AYS27_RS06730 and (AYS27_RS04375 or WP_000126876.1) and AYS27_RS05160 and AYS27_RS02945 and AYS27_RS01000 and AYS27_RS06510 and AYS27_RS03720 and AYS27_RS06850 and AYS27_RS06815 and AYS27_RS05985 and AYS27_RS00120 and AYS27_RS02870 and AYS27_RS06715 and AYS27_RS01935 and AYS27_RS06200 and AYS27_RS06835 and AYS27_RS06735 and AYS27_RS03450 and AYS27_RS02360 and AYS27_RS07110 and AYS27_RS05635 and AYS27_RS06205 and AYS27_RS06780 and AYS27_RS06825 and AYS27_RS00800 and AYS27_RS06805 and AYS27_RS02585 and AYS27_RS06465 and (AYS27_RS05925 or WP_001223431.1) and AYS27_RS03190 and AYS27_RS06785 and AYS27_RS02865 and AYS27_RS06840 and unknown gene and AYS27_RS06830 and AYS27_RS06775 and AYS27_RS01835 and AYS27_RS06770 and AYS27_RS01265 and AYS27_RS06740 and AYS27_RS06800

4. RNA transcription (rtranscription)
   → RNA transcription  (cytoplasm)
   Genes: unknown genes and AYS27_RS06195 and (AYS27_RS07250 or WP_001112513.1) and unknown genes and AYS27_RS07590 and AYS27_RS05960 and (AYS27_RS00820 or WP_000725879.1) and AYS27_RS03840 and AYS27_RS06720 and AYS27_RS03960 and AYS27_RS06195

Boundary reactions, cytoplasm, leaves the system: 4-Hydroxy-benzyl alcohol; 5-deoxyribose; 5-Methylthio-D-ribose; S-Adenosyl-4-methylthio-2-oxobutanoate; Sodium; Biotin; 5-Deoxyadenosine; L-homocysteine.

Boundary reactions, cytoplasm, both ways: 4,5-dihydroxy-2,3-pentanedione; Produced biomass; Sulfur.

Boundary reactions, extracellular, both ways: 7-Aminoclonazepam; chenodeoxycholate; Acetate; Acetoacetate; Adenine; Adenosylcobalamin; 2-Oxoglutarate; L-alanine; L-alanyl-L-aspartate; L-alanyl-L-glutamine; L-alanyl-L-glutamate; L-alanylglycine; L-alanyl-L-histidine; L-alanyl-L-leucine; L-alanyl-L-threonine; 7-Amino Nitrozepam; D-Arabinose; L-arginine; L-asparagine; L-aspartate; Biotin; Butyrate; benzoate; Benzamide; calcium(2+); L-cysteinylglycine; Chloramphenicol; Cholate; Chloride; Carbon dioxide; Co2+; Cu2+; L-cysteine; Clonazepam; deoxycholic acid; glycochenodeoxycholate; Fe2+; Fe3+; Folate; Fumarate; D-Galactose; glycocholate; D-glucose; D-gluconate; L-glutamine; L-glutamate; Glycine; Glycyl-L-asparagine; Glycyl-L-aspartate; glycine betaine; Glycerol; Gly-Cys; Glycyl-L-glutamine; Glycyl-L-glutamate; Glycylleucine; Glycyl-L-methionine; Glycylphenylalanine; Glycylproline; Glycyl-L-tyrosine; proton; Water; Hydrogen sulfide; L-histidine; Hypoxanthine; L-isoleucine; potassium; L-lactate; L-leucine; L-lysine; L-malate; D-Methionine; L-methionine; L-methionyl-L-alanine; L-methionine-R-sulfoxide; L-Methionine Sulfoxide; magnesium; Mn2+; Menaquinone 8; Sodium; Nicotinamide; Nitrosochloramphenicol; Ammonium; nickel; Nitrite; Nitrazepam, Benzalin, Neozepam; O2; L-phenylalanine; Protoheme; hydrogenphosphate; Pimelate; (R)-Pantothenate; Diphosphate; L-proline; Putrescine; Pyridoxine; Pyruvate; Riboflavin; L-serine; sulfate; Spermidine; Succinate; Taurine; taurocholate; taurochenodeoxycholate; Taurodeoxycholic acid; Thiamin; Thymidine; Urea; L-valine; Zinc.

Genes: WP_001151015.1, AYS27_RS04125, AYS27_RS03130, AYS27_RS03710, AYS27_RS07310, WP_001181936.1, AYS27_RS03135, WP_001880509.1, AYS27_RS00455, AYS27_RS02790, AYS27_RS04325, AYS27_RS06470, WP_000482435.1, AYS27_RS07660, WP_000681425.1, AYS27_RS00965, AYS27_RS06765, AYS27_RS03940, AYS27_RS06445, AYS27_RS03400, AYS27_RS05575, AYS27_RS06855, AYS27_RS06725, AYS27_RS06475, AYS27_RS05975, AYS27_RS06820, AYS27_RS00765, AYS27_RS01340, AYS27_RS06190, AYS27_RS06760, AYS27_RS01830, AYS27_RS06185, AYS27_RS03085, AYS27_RS01005, AYS27_RS07415, AYS27_RS06795, AYS27_RS04910, AYS27_RS06810, AYS27_RS06165, AYS27_RS05620, AYS27_RS04620, AYS27_RS00155, AYS27_RS06845, AYS27_RS00990, AYS27_RS06790, AYS27_RS00795, AYS27_RS06235, AYS27_RS06210, AYS27_RS05955, AYS27_RS07245, AYS27_RS06730, AYS27_RS04375, WP_000126876.1, AYS27_RS05160, AYS27_RS02945, AYS27_RS01000, AYS27_RS06510, AYS27_RS03720, AYS27_RS06850, AYS27_RS06815, AYS27_RS05985, AYS27_RS00120, AYS27_RS02870, AYS27_RS06715, AYS27_RS01935, AYS27_RS06200, AYS27_RS06835, AYS27_RS06735, AYS27_RS03450, AYS27_RS02360, AYS27_RS07110, AYS27_RS05635, AYS27_RS06205, AYS27_RS06780, AYS27_RS06825, AYS27_RS00800, AYS27_RS06805, AYS27_RS02585, AYS27_RS06465, AYS27_RS05925, WP_001223431.1, AYS27_RS03190, AYS27_RS06785, AYS27_RS02865, AYS27_RS06840, AYS27_RS06830, AYS27_RS06775, AYS27_RS01835, AYS27_RS06770, AYS27_RS01265, AYS27_RS06740, AYS27_RS06800, AYS27_RS06195, AYS27_RS07250, WP_001112513.1, AYS27_RS07590, AYS27_RS05960, AYS27_RS00820, WP_000725879.1, AYS27_RS03840, AYS27_RS06720, AYS27_RS03960